Cardiolipin Biosynthesis CL(i-13:0/i-20:0/i-24:0/i-19:0) (SMP0059832, PW060776)

Organism: Homo sapiens
Category: Disease

Summary
Cardiolipin (CL) is an important component of the inner mitochondrial membrane where it constitutes about 20% of the total lipid composition. It is essential for the optimal function of numerous enzymes that are involved in mitochondrial energy metabolism. (Wikipedia) Cardiolipin biosynthesis occurs mainly in the mitochondria, but there also exists an alternative synthesis route for CDP-diacylglycerol that takes place in the endoplasmic reticulum. This second route may supplement this pathway. All membrane-localized enzymes are coloured dark green in the image. First, dihydroxyacetone phosphate (or glycerone phosphate) from glycolysis is used by the cytosolic enzyme glycerol-3-phosphate dehydrogenase [NAD(+)] to synthesize sn-glycerol 3-phosphate. Second, the mitochondrial outer membrane enzyme glycerol-3-phosphate acyltransferase esterifies an acyl-group to the sn-1 position of sn-glycerol 3-phosphate to form 1-acyl-sn-glycerol 3-phosphate (lysophosphatidic acid or LPA). Third, the enzyme 1-acyl-sn-glycerol-3-phosphate acyltransferase converts LPA into phosphatidic acid (PA or 1,2-diacyl-sn-glycerol 3-phosphate) by esterifying an acyl-group to the sn-2 position of the glycerol backbone. PA is then transferred to the inner mitochondrial membrane to continue cardiolipin synthesis. Fourth, magnesium-dependent phosphatidate cytidylyltransferase catalyzes the conversion of PA into CDP-diacylglycerol. Fifth, CDP-diacylglycerol--glycerol-3-phosphate 3-phosphatidyltransferase synthesizes phosphatidylglycerophosphate (PGP). Sixth, phosphatidylglycerophosphatase and protein-tyrosine phosphatase dephosphorylates PGP to form phosphatidylglycerol (PG). Last, cardiolipin synthase catalyzes the synthesis of cardiolipin by transferring a phosphatidyl group from a second CDP-diacylglycerol to PG. It requires a divalent metal cation cofactor. Newly synthesized cardiolipins undergo remodeling, a process carried out by the enzyme tafazzin. A mutated tafazzin gene disrupts this post-synthetic remodeling and causes Barth syndrome (BTHS), an X-linked human disease (PMID: 16973164). BTHS patients seem to lack acyl specificity and consequently, many potential cardiolipin species can exist (PMID: 16226238).

Steps
1. NADH + Dihydroxyacetone phosphate + Hydrogen Ion => NAD + Glycerol 3-phosphate; catalysed by Glycerol-3-phosphate dehydrogenase [NAD(+)], cytoplasmic (GPD1)
2. Isotridecanoyl-CoA + Glycerol 3-phosphate => Coenzyme A + LPA(i-13:0/0:0); catalysed by Glycerol-3-phosphate acyltransferase 1, mitochondrial (GPAM)
3. LPA(i-13:0/0:0) + Isoeicosanoyl-CoA => Coenzyme A + PA(i-13:0/i-20:0); catalysed by 1-acyl-sn-glycerol-3-phosphate acyltransferase epsilon (AGPAT5)
4. Cytidine triphosphate + PA(i-13:0/i-20:0) => CDP-DG(i-13:0/i-20:0) + Pyrophosphate; catalysed by Phosphatidate cytidylyltransferase 2 (CDS2); EC 2.7.7.41
5. CDP-DG(i-13:0/i-20:0) + Glycerol 3-phosphate => Cytidine monophosphate + PGP(i-13:0/i-20:0); catalysed by CDP-diacylglycerol--glycerol-3-phosphate 3-phosphatidyltransferase, mitochondrial (PGS1); EC 2.7.8.5
6. Water + PGP(i-13:0/i-20:0) => PG(i-13:0/i-20:0) + Phosphate; catalysed by Phosphatidylglycerophosphatase and protein-tyrosine phosphatase 1 (PTPMT1)
7. CDP-DG(i-24:0/i-19:0) + PG(i-13:0/i-20:0) => Cytidine monophosphate + CL(i-13:0/i-20:0/i-24:0/i-19:0); catalysed by Cardiolipin synthase (CRLS1)

Linked pathways
Glycolysis via Dihydroxyacetone phosphate

Proteins
Phosphatidate cytidylyltransferase 2 (CDS2, O95674); Cardiolipin synthase (CRLS1, Q9UJA2); CDP-diacylglycerol--glycerol-3-phosphate 3-phosphatidyltransferase, mitochondrial (PGS1, Q32NB8); Glycerol-3-phosphate acyltransferase 1, mitochondrial (GPAM, Q9HCL2); Glycerol-3-phosphate dehydrogenase [NAD(+)], cytoplasmic (GPD1, P21695); Phosphatidylglycerophosphatase and protein-tyrosine phosphatase 1 (PTPMT1, Q8WUK0); 1-acyl-sn-glycerol-3-phosphate acyltransferase epsilon (AGPAT5, Q9NUQ2)

Metabolites
CDP-DG(i-13:0/i-20:0); CDP-DG(i-24:0/i-19:0); CL(i-13:0/i-20:0/i-24:0/i-19:0); Coenzyme A; Cytidine monophosphate; Cytidine triphosphate; Dihydroxyacetone phosphate; Glycerol 3-phosphate; Hydrogen Ion; Isoeicosanoyl-CoA; Isotridecanoyl-CoA; LPA(i-13:0/0:0); NAD; NADH; PA(i-13:0/i-20:0); PG(i-13:0/i-20:0); PGP(i-13:0/i-20:0); Phosphate; Pyrophosphate; Water

References
PMID 16678169, PMID 21173190, PMID 22409430, PMID 18238778, PMID 16460752, PMID 24549054, PMID 7772607, PMID 14702039, PMID 17974005